Model Exported from COBRA Toolbox (emilpaulitz/PCM): glycerophospholipid metabolism
Organism: an organism or community that the file does not name
4 reactions.

- H2O, water [cytosol] + [GP0101] PC(16:0/18:2(9Z,12Z)) [outerChloroplastEnvelopeMembrane] -> Choline [cytosol] + H+, proton [cytosol] + [GP1001] PA(16:0/18:2(9Z,12Z)), eukaryotic [outerChloroplastEnvelopeMembrane]. phospholipase D (EC 3.1.4.4), no gene assigned. KEGG R01310; MetaNetX MNXR192015.
- H2O, water [cytosol] + [GP0101] PC(18:2(9Z,12Z)/18:2(9Z,12Z)) [outerChloroplastEnvelopeMembrane] -> Choline [cytosol] + H+, proton [cytosol] + [GP1001] PA(18:2(9Z,12Z)/18:2(9Z,12Z)) [outerChloroplastEnvelopeMembrane]. phospholipase D (EC 3.1.4.4), no gene assigned. KEGG R01310; MetaNetX MNXR192015.
- Nicotinamide adenine dinucleotide - reduced + H+, proton + glycerone phosphate -> Nicotinamide adenine dinucleotide + sn-Glycerol 3-phosphate in the chloroplast. sn-Glycerol-3-phosphate:NAD+ 2-oxidoreductase (EC 1.1.1.8), no gene assigned. Rhea 11092, 11093; KEGG R00842; MetaNetX MNXR99876.
- Nicotinamide adenine dinucleotide phosphate + sn-Glycerol 3-phosphate -> Nicotinamide adenine dinucleotide phosphate - reduced + H+, proton + glycerone phosphate in the chloroplast. sn-glycerol-3-phosphate:NADP+ 2-oxidoreductase (EC 1.1.1.94), no gene assigned. Rhea 11096, 11097; KEGG R00844; MetaNetX MNXR99877. Evidence and GPR from Uniprot or BRENDA